Glycerophospholipid metabolism in Saccharomyces cerevisiae S288C (part 3 of 3)
Subsystem of Model Exported from COBRA Toolbox (hongzhonglu/yeast_GEM_multi_omics_analysis), a genome-scale metabolic model of Saccharomyces cerevisiae S288C. It holds 381 reactions and 28 genes.

reaction | equation | compartment | EC | gene rule | PMID
r_2600: CL (1-16:0, 2-18:1, 3-16:0, 4-18:1) phospholipase (1-position), mitochondrial membrane | H2O + cardiolipin (1-16:0, 2-18:1, 3-16:0, 4-18:1) → H+ + palmitate + monolysocardiolipin (2-18:1, 3-16:0, 4-18:1) | cytoplasm | - | CLD1 | -
r_2577: CL synthase (1-16:0, 2-18:1, 3-16:1, 4-18:1), mitochondrial membrane | CDP-diacylglycerol (1-16:0, 2-18:1) + phosphatidylglycerol (1-16:1, 2-18:1) → 2 H+ + CMP + cardiolipin (1-16:0, 2-18:1, 3-16:1, 4-18:1) | cytoplasm | - | CRD1 | -
r_2445: CDP-diacylglycerol synthase (1-16:1, 2-18:1), mitochondrial membrane | CTP + H+ + phosphatidate (1-16:1, 2-18:1) ⇌ diphosphate + CDP-diacylglycerol (1-16:1, 2-18:1) | cytoplasm | - | CDS1 | -
r_2541: phosphatidylglycerolphosphate synthase (1-16:1, 2-18:1), mitochondrial membrane | CDP-diacylglycerol (1-16:1, 2-18:1) + glycerol 3-phosphate → CMP + 3-(3-sn-phosphatidyl)-sn-glycerol 1-phosphate (1-16:1, 2-18:1) | cytoplasm | - | PGS1 | -
r_2578: CL synthase (1-16:1, 2-18:1, 3-16:0, 4-16:1), mitochondrial membrane | CDP-diacylglycerol (1-16:1, 2-18:1) + phosphatidylglycerol (1-16:0, 2-16:1) → 2 H+ + CMP + cardiolipin (1-16:1, 2-18:1, 3-16:0, 4-16:1) | cytoplasm | - | CRD1 | -
r_2579: CL synthase (1-16:1, 2-18:1, 3-16:1, 4-16:1), mitochondrial membrane | CDP-diacylglycerol (1-16:1, 2-18:1) + phosphatidylglycerol (1-16:1, 2-16:1) → 2 H+ + CMP + cardiolipin (1-16:1, 2-18:1, 3-16:1, 4-16:1) | cytoplasm | - | CRD1 | -
r_2580: CL synthase (1-16:1, 2-18:1, 3-18:0, 4-16:1), mitochondrial membrane | CDP-diacylglycerol (1-16:1, 2-18:1) + phosphatidylglycerol (1-18:0, 2-16:1) → 2 H+ + CMP + cardiolipin (1-16:1, 2-18:1, 3-18:0, 4-16:1) | cytoplasm | - | CRD1 | -
r_2581: CL synthase (1-16:1, 2-18:1, 3-18:1, 4-16:1), mitochondrial membrane | CDP-diacylglycerol (1-16:1, 2-18:1) + phosphatidylglycerol (1-18:1, 2-16:1) → 2 H+ + CMP + cardiolipin (1-16:1, 2-18:1, 3-18:1, 4-16:1) | cytoplasm | - | CRD1 | -
r_2582: CL synthase (1-16:1, 2-18:1, 3-16:0, 4-18:1), mitochondrial membrane | CDP-diacylglycerol (1-16:1, 2-18:1) + phosphatidylglycerol (1-16:0, 2-18:1) → 2 H+ + CMP + cardiolipin (1-16:1, 2-18:1, 3-16:0, 4-18:1) | cytoplasm | - | CRD1 | -
r_2583: CL synthase (1-16:1, 2-18:1, 3-16:1, 4-18:1), mitochondrial membrane | CDP-diacylglycerol (1-16:1, 2-18:1) + phosphatidylglycerol (1-16:1, 2-18:1) → 2 H+ + CMP + cardiolipin (1-16:1, 2-18:1, 3-16:1, 4-18:1) | cytoplasm | - | CRD1 | -
r_2449: PS synthase (1-18:1, 2-16:1), ER membrane | CDP-diacylglycerol (1-18:1, 2-16:1) + L-serine → 2 H+ + CMP + phosphatidyl-L-serine (1-18:1, 2-16:1) | cytoplasm | - | CHO1 | -
r_2451: PS synthase (1-16:1, 2-18:1), ER membrane | CDP-diacylglycerol (1-16:1, 2-18:1) + L-serine → 2 H+ + CMP + phosphatidyl-L-serine (1-16:1, 2-18:1) | cytoplasm | - | CHO1 | -
r_2452: PS synthase (1-18:0, 2-18:1), ER membrane | CDP-diacylglycerol (1-18:0, 2-18:1) + L-serine → 2 H+ + CMP + phosphatidyl-L-serine (1-18:0, 2-18:1) | cytoplasm | - | CHO1 | -
r_2462: lysoPI acyltransferase (1-18:0, 2-16:1), ER membrane | stearoyl-CoA + sn-2-acyl-1-lysophosphatidylinositol (16:1) ⇌ CoA + 1-phosphatidyl-1D-myo-inositol (1-18:0, 2-16:1) | cytoplasm | - | CST26 | -
r_2463: lysoPI acyltransferase (1-18:0, 2-18:1), ER membrane | stearoyl-CoA + sn-2-acyl-1-lysophosphatidylinositol (18:1) ⇌ CoA + 1-phosphatidyl-1D-myo-inositol (1-18:0, 2-18:1) | cytoplasm | - | CST26 | -
r_2464: PS decarboxylase (1-16:0, 2-16:1), mitochondrial membrane | phosphatidyl-L-serine (1-16:0, 2-16:1) → CO2 + phosphatidylethanolamine (1-16:0, 2-16:1) | cytoplasm | - | PSD1 | -
r_2465: PS decarboxylase (1-16:1, 2-16:1), mitochondrial membrane | phosphatidyl-L-serine (1-16:1, 2-16:1) → CO2 + phosphatidylethanolamine (1-16:1, 2-16:1) | cytoplasm | - | PSD1 | -
r_2466: PS decarboxylase (1-18:0, 2-16:1), mitochondrial membrane | phosphatidyl-L-serine (1-18:0, 2-16:1) → CO2 + phosphatidylethanolamine (1-18:0, 2-16:1) | cytoplasm | - | PSD1 | -
r_2467: PS decarboxylase (1-18:1, 2-16:1), mitochondrial membrane | phosphatidyl-L-serine (1-18:1, 2-16:1) → CO2 + phosphatidylethanolamine (1-18:1, 2-16:1) | cytoplasm | - | PSD1 | -
r_2468: PS decarboxylase (1-16:0, 2-18:1), mitochondrial membrane | phosphatidyl-L-serine (1-16:0, 2-18:1) → CO2 + phosphatidylethanolamine (1-16:0, 2-18:1) | cytoplasm | - | PSD1 | -
r_2469: PS decarboxylase (1-16:1, 2-18:1), mitochondrial membrane | phosphatidyl-L-serine (1-16:1, 2-18:1) → CO2 + phosphatidylethanolamine (1-16:1, 2-18:1) | cytoplasm | - | PSD1 | -
r_2470: PS decarboxylase (1-18:0, 2-18:1), mitochondrial membrane | phosphatidyl-L-serine (1-18:0, 2-18:1) → CO2 + phosphatidylethanolamine (1-18:0, 2-18:1) | cytoplasm | - | PSD1 | -
r_2471: PS decarboxylase (1-18:1, 2-18:1), mitochondrial membrane | phosphatidyl-L-serine (1-18:1, 2-18:1) → CO2 + phosphatidylethanolamine (1-18:1, 2-18:1) | cytoplasm | - | PSD1 | -
r_2472: PS decarboxylase (1-16:0, 2-16:1), Golgi membrane | phosphatidyl-L-serine (1-16:0, 2-16:1) → CO2 + phosphatidylethanolamine (1-16:0, 2-16:1) | cytoplasm | - | PSD2 | -
r_2473: PS decarboxylase (1-16:1, 2-16:1), Golgi membrane | phosphatidyl-L-serine (1-16:1, 2-16:1) → CO2 + phosphatidylethanolamine (1-16:1, 2-16:1) | cytoplasm | - | PSD2 | -
r_2474: PS decarboxylase (1-18:0, 2-16:1), Golgi membrane | phosphatidyl-L-serine (1-18:0, 2-16:1) → CO2 + phosphatidylethanolamine (1-18:0, 2-16:1) | cytoplasm | - | PSD2 | -
r_2475: PS decarboxylase (1-18:1, 2-16:1), Golgi membrane | phosphatidyl-L-serine (1-18:1, 2-16:1) → CO2 + phosphatidylethanolamine (1-18:1, 2-16:1) | cytoplasm | - | PSD2 | -
r_2476: PS decarboxylase (1-16:0, 2-18:1), Golgi membrane | phosphatidyl-L-serine (1-16:0, 2-18:1) → CO2 + phosphatidylethanolamine (1-16:0, 2-18:1) | cytoplasm | - | PSD2 | -
r_2477: PS decarboxylase (1-16:1, 2-18:1), Golgi membrane | phosphatidyl-L-serine (1-16:1, 2-18:1) → CO2 + phosphatidylethanolamine (1-16:1, 2-18:1) | cytoplasm | - | PSD2 | -
r_2478: PS decarboxylase (1-18:0, 2-18:1), Golgi membrane | phosphatidyl-L-serine (1-18:0, 2-18:1) → CO2 + phosphatidylethanolamine (1-18:0, 2-18:1) | cytoplasm | - | PSD2 | -
r_2479: PS decarboxylase (1-18:1, 2-18:1), Golgi membrane | phosphatidyl-L-serine (1-18:1, 2-18:1) → CO2 + phosphatidylethanolamine (1-18:1, 2-18:1) | cytoplasm | - | PSD2 | -
r_2480: PS decarboxylase (1-16:0, 2-16:1), vacuolar membrane | phosphatidyl-L-serine (1-16:0, 2-16:1) → CO2 + phosphatidylethanolamine (1-16:0, 2-16:1) | cytoplasm | - | PSD2 | -
r_2481: PS decarboxylase (1-16:1, 2-16:1), vacuolar membrane | phosphatidyl-L-serine (1-16:1, 2-16:1) → CO2 + phosphatidylethanolamine (1-16:1, 2-16:1) | cytoplasm | - | PSD2 | -
r_2482: PS decarboxylase (1-18:0, 2-16:1), vacuolar membrane | phosphatidyl-L-serine (1-18:0, 2-16:1) → CO2 + phosphatidylethanolamine (1-18:0, 2-16:1) | cytoplasm | - | PSD2 | -
r_2483: PS decarboxylase (1-18:1, 2-16:1), vacuolar membrane | phosphatidyl-L-serine (1-18:1, 2-16:1) → CO2 + phosphatidylethanolamine (1-18:1, 2-16:1) | cytoplasm | - | PSD2 | -
r_2484: PS decarboxylase (1-16:0, 2-18:1), vacuolar membrane | phosphatidyl-L-serine (1-16:0, 2-18:1) → CO2 + phosphatidylethanolamine (1-16:0, 2-18:1) | cytoplasm | - | PSD2 | -
r_2485: PS decarboxylase (1-16:1, 2-18:1), vacuolar membrane | phosphatidyl-L-serine (1-16:1, 2-18:1) → CO2 + phosphatidylethanolamine (1-16:1, 2-18:1) | cytoplasm | - | PSD2 | -
r_2486: PS decarboxylase (1-18:0, 2-18:1), vacuolar membrane | phosphatidyl-L-serine (1-18:0, 2-18:1) → CO2 + phosphatidylethanolamine (1-18:0, 2-18:1) | cytoplasm | - | PSD2 | -
r_2487: PS decarboxylase (1-18:1, 2-18:1), vacuolar membrane | phosphatidyl-L-serine (1-18:1, 2-18:1) → CO2 + phosphatidylethanolamine (1-18:1, 2-18:1) | cytoplasm | - | PSD2 | -
r_2489: PE methyltransferase (1-16:1, 2-16:1), ER membrane | S-adenosyl-L-methionine + phosphatidylethanolamine (1-16:1, 2-16:1) → H+ + S-adenosyl-L-homocysteine + phosphatidyl-N-methylethanolamine (1-16:1, 2-16:1) | cytoplasm | - | CHO2 or OPI3 | -
r_2497: phosphatidyl-N-methylethanolamine methyltransferase (1-16:1, 2-16:1), ER membrane | S-adenosyl-L-methionine + phosphatidyl-N-methylethanolamine (1-16:1, 2-16:1) → H+ + S-adenosyl-L-homocysteine + phosphatidyl-N,N-dimethylethanolamine (1-16:1, 2-16:1) | cytoplasm | - | OPI3 | -
r_2505: phosphatidyl-N,N-dimethylethanolamine methyltransferase (1-16:1, 2-16:1), ER membrane | S-adenosyl-L-methionine + phosphatidyl-N,N-dimethylethanolamine (1-16:1, 2-16:1) → H+ + S-adenosyl-L-homocysteine + phosphatidylcholine (1-16:1, 2-16:1) | cytoplasm | - | OPI3 | -
r_3023: PC phospholipase B (1-16:1, 2-16:1), ER membrane | H2O + phosphatidylcholine (1-16:1, 2-16:1) → H+ + palmitoleate + 1-acylglycerophosphocholine (16:1) | cytoplasm | - | NTE1 | -
r_3031: LPC phospholipase B (16:1), ER membrane | H2O + 1-acylglycerophosphocholine (16:1) → H+ + palmitoleate + sn-glycero-3-phosphocholine | cytoplasm | - | NTE1 | -
r_2490: PE methyltransferase (1-18:0, 2-16:1), ER membrane | S-adenosyl-L-methionine + phosphatidylethanolamine (1-18:0, 2-16:1) → H+ + S-adenosyl-L-homocysteine + phosphatidyl-N-methylethanolamine (1-18:0, 2-16:1) | cytoplasm | - | CHO2 or OPI3 | -
r_2498: phosphatidyl-N-methylethanolamine methyltransferase (1-18:0, 2-16:1), ER membrane | S-adenosyl-L-methionine + phosphatidyl-N-methylethanolamine (1-18:0, 2-16:1) → H+ + S-adenosyl-L-homocysteine + phosphatidyl-N,N-dimethylethanolamine (1-18:0, 2-16:1) | cytoplasm | - | OPI3 | -
r_2506: phosphatidyl-N,N-dimethylethanolamine methyltransferase (1-18:0, 2-16:1), ER membrane | S-adenosyl-L-methionine + phosphatidyl-N,N-dimethylethanolamine (1-18:0, 2-16:1) → H+ + S-adenosyl-L-homocysteine + phosphatidylcholine (1-18:0, 2-16:1) | cytoplasm | - | OPI3 | -
r_3024: PC phospholipase B (1-18:0, 2-16:1), ER membrane | H2O + phosphatidylcholine (1-18:0, 2-16:1) → H+ + palmitoleate + 1-acylglycerophosphocholine (18:0) | cytoplasm | - | NTE1 | -
r_3032: LPC phospholipase B (18:0), ER membrane | H2O + 1-acylglycerophosphocholine (18:0) → H+ + stearate + sn-glycero-3-phosphocholine | cytoplasm | - | NTE1 | -
r_2491: PE methyltransferase (1-18:1, 2-16:1), ER membrane | S-adenosyl-L-methionine + phosphatidylethanolamine (1-18:1, 2-16:1) → H+ + S-adenosyl-L-homocysteine + phosphatidyl-N-methylethanolamine (1-18:1, 2-16:1) | cytoplasm | - | CHO2 or OPI3 | -
r_2492: PE methyltransferase (1-16:0, 2-18:1), ER membrane | S-adenosyl-L-methionine + phosphatidylethanolamine (1-16:0, 2-18:1) → H+ + S-adenosyl-L-homocysteine + phosphatidyl-N-methylethanolamine (1-16:0, 2-18:1) | cytoplasm | - | CHO2 or OPI3 | -
r_2500: phosphatidyl-N-methylethanolamine methyltransferase (1-16:0, 2-18:1), ER membrane | S-adenosyl-L-methionine + phosphatidyl-N-methylethanolamine (1-16:0, 2-18:1) → H+ + S-adenosyl-L-homocysteine + phosphatidyl-N,N-dimethylethanolamine (1-16:0, 2-18:1) | cytoplasm | - | OPI3 | -
r_2508: phosphatidyl-N,N-dimethylethanolamine methyltransferase (1-16:0, 2-18:1), ER membrane | S-adenosyl-L-methionine + phosphatidyl-N,N-dimethylethanolamine (1-16:0, 2-18:1) → H+ + S-adenosyl-L-homocysteine + phosphatidylcholine (1-16:0, 2-18:1) | cytoplasm | - | OPI3 | -
r_3026: PC phospholipase B (1-16:0, 2-18:1), ER membrane | H2O + phosphatidylcholine (1-16:0, 2-18:1) → H+ + oleate + 1-acylglycerophosphocholine (16:0) | cytoplasm | - | NTE1 | -
r_3030: LPC phospholipase B (16:0), ER membrane | H2O + 1-acylglycerophosphocholine (16:0) → H+ + palmitate + sn-glycero-3-phosphocholine | cytoplasm | - | NTE1 | -
r_2493: PE methyltransferase (1-16:1, 2-18:1), ER membrane | S-adenosyl-L-methionine + phosphatidylethanolamine (1-16:1, 2-18:1) → H+ + S-adenosyl-L-homocysteine + phosphatidyl-N-methylethanolamine (1-16:1, 2-18:1) | cytoplasm | - | CHO2 or OPI3 | -
r_2501: phosphatidyl-N-methylethanolamine methyltransferase (1-16:1, 2-18:1), ER membrane | S-adenosyl-L-methionine + phosphatidyl-N-methylethanolamine (1-16:1, 2-18:1) → H+ + S-adenosyl-L-homocysteine + phosphatidyl-N,N-dimethylethanolamine (1-16:1, 2-18:1) | cytoplasm | - | OPI3 | -
r_2509: phosphatidyl-N,N-dimethylethanolamine methyltransferase (1-16:1, 2-18:1), ER membrane | S-adenosyl-L-methionine + phosphatidyl-N,N-dimethylethanolamine (1-16:1, 2-18:1) → H+ + S-adenosyl-L-homocysteine + phosphatidylcholine (1-16:1, 2-18:1) | cytoplasm | - | OPI3 | -
r_3027: PC phospholipase B (1-16:1, 2-18:1), ER membrane | H2O + phosphatidylcholine (1-16:1, 2-18:1) → H+ + oleate + 1-acylglycerophosphocholine (16:1) | cytoplasm | - | NTE1 | -
r_2494: PE methyltransferase (1-18:0, 2-18:1), ER membrane | S-adenosyl-L-methionine + phosphatidylethanolamine (1-18:0, 2-18:1) → H+ + S-adenosyl-L-homocysteine + phosphatidyl-N-methylethanolamine (1-18:0, 2-18:1) | cytoplasm | - | CHO2 or OPI3 | -
r_2495: PE methyltransferase (1-18:1, 2-18:1), ER membrane | S-adenosyl-L-methionine + phosphatidylethanolamine (1-18:1, 2-18:1) → H+ + S-adenosyl-L-homocysteine + phosphatidyl-N-methylethanolamine (1-18:1, 2-18:1) | cytoplasm | - | CHO2 or OPI3 | -
r_2512: DAG kinase (1-16:0, 2-16:1), ER membrane | H+ + diglyceride (1-16:0, 2-16:1) + CTP → phosphatidate (1-16:0, 2-16:1) + CDP | cytoplasm | - | DGK1 | -
r_2432: CDP-diacylglycerol synthase (1-16:0, 2-16:1), ER membrane | H+ + phosphatidate (1-16:0, 2-16:1) + CTP ⇌ diphosphate + CDP-diacylglycerol (1-16:0, 2-16:1) | cytoplasm | - | CDS1 | -
r_2446: PS synthase (1-16:0, 2-16:1), ER membrane | CDP-diacylglycerol (1-16:0, 2-16:1) + L-serine → 2 H+ + CMP + phosphatidyl-L-serine (1-16:0, 2-16:1) | cytoplasm | - | CHO1 | -
r_2513: DAG kinase (1-16:1, 2-16:1), ER membrane | H+ + diglyceride (1-16:1, 2-16:1) + CTP → phosphatidate (1-16:1, 2-16:1) + CDP | cytoplasm | - | DGK1 | -
r_2433: CDP-diacylglycerol synthase (1-16:1, 2-16:1), ER membrane | H+ + phosphatidate (1-16:1, 2-16:1) + CTP ⇌ diphosphate + CDP-diacylglycerol (1-16:1, 2-16:1) | cytoplasm | - | CDS1 | -
r_2447: PS synthase (1-16:1, 2-16:1), ER membrane | CDP-diacylglycerol (1-16:1, 2-16:1) + L-serine → 2 H+ + CMP + phosphatidyl-L-serine (1-16:1, 2-16:1) | cytoplasm | - | CHO1 | -
r_2514: DAG kinase (1-18:0, 2-16:1), ER membrane | H+ + diglyceride (1-18:0, 2-16:1) + CTP → phosphatidate (1-18:0, 2-16:1) + CDP | cytoplasm | - | DGK1 | -
r_2434: CDP-diacylglycerol synthase (1-18:0, 2-16:1), ER membrane | H+ + phosphatidate (1-18:0, 2-16:1) + CTP ⇌ diphosphate + CDP-diacylglycerol (1-18:0, 2-16:1) | cytoplasm | - | CDS1 | -
r_2448: PS synthase (1-18:0, 2-16:1), ER membrane | CDP-diacylglycerol (1-18:0, 2-16:1) + L-serine → 2 H+ + CMP + phosphatidyl-L-serine (1-18:0, 2-16:1) | cytoplasm | - | CHO1 | -
r_2515: DAG kinase (1-18:1, 2-16:1), ER membrane | H+ + diglyceride (1-18:1, 2-16:1) + CTP → phosphatidate (1-18:1, 2-16:1) + CDP | cytoplasm | - | DGK1 | -
r_2516: DAG kinase (1-16:0, 2-18:1), ER membrane | H+ + diglyceride (1-16:0, 2-18:1) + CTP → phosphatidate (1-16:0, 2-18:1) + CDP | cytoplasm | - | DGK1 | -
r_2436: CDP-diacylglycerol synthase (1-16:0, 2-18:1), ER membrane | H+ + phosphatidate (1-16:0, 2-18:1) + CTP ⇌ diphosphate + CDP-diacylglycerol (1-16:0, 2-18:1) | cytoplasm | - | CDS1 | -
r_2450: PS synthase (1-16:0, 2-18:1), ER membrane | CDP-diacylglycerol (1-16:0, 2-18:1) + L-serine → 2 H+ + CMP + phosphatidyl-L-serine (1-16:0, 2-18:1) | cytoplasm | - | CHO1 | -
r_2517: DAG kinase (1-16:1, 2-18:1), ER membrane | H+ + diglyceride (1-16:1, 2-18:1) + CTP → phosphatidate (1-16:1, 2-18:1) + CDP | cytoplasm | - | DGK1 | -
r_2518: DAG kinase (1-18:0, 2-18:1), ER membrane | H+ + diglyceride (1-18:0, 2-18:1) + CTP → phosphatidate (1-18:0, 2-18:1) + CDP | cytoplasm | - | DGK1 | -
r_2519: DAG kinase (1-18:1, 2-18:1), ER membrane | H+ + diglyceride (1-18:1, 2-18:1) + CTP → phosphatidate (1-18:1, 2-18:1) + CDP | cytoplasm | - | DGK1 | -
r_2439: CDP-diacylglycerol synthase (1-18:1, 2-18:1), ER membrane | H+ + phosphatidate (1-18:1, 2-18:1) + CTP ⇌ diphosphate + CDP-diacylglycerol (1-18:1, 2-18:1) | cytoplasm | - | CDS1 | -
r_2453: PS synthase (1-18:1, 2-18:1), ER membrane | CDP-diacylglycerol (1-18:1, 2-18:1) + L-serine → 2 H+ + CMP + phosphatidyl-L-serine (1-18:1, 2-18:1) | cytoplasm | - | CHO1 | -
r_2520: ethanolaminephosphotransferase (1-16:0, 2-16:1), ER membrane | diglyceride (1-16:0, 2-16:1) + CDP-ethanolamine → H+ + CMP + phosphatidylethanolamine (1-16:0, 2-16:1) | cytoplasm | - | EPT1 | -
r_2488: PE methyltransferase (1-16:0, 2-16:1), ER membrane | phosphatidylethanolamine (1-16:0, 2-16:1) + S-adenosyl-L-methionine → H+ + S-adenosyl-L-homocysteine + phosphatidyl-N-methylethanolamine (1-16:0, 2-16:1) | cytoplasm | - | CHO2 or OPI3 | -
r_2496: phosphatidyl-N-methylethanolamine methyltransferase (1-16:0, 2-16:1), ER membrane | S-adenosyl-L-methionine + phosphatidyl-N-methylethanolamine (1-16:0, 2-16:1) → H+ + S-adenosyl-L-homocysteine + phosphatidyl-N,N-dimethylethanolamine (1-16:0, 2-16:1) | cytoplasm | - | OPI3 | -
r_2504: phosphatidyl-N,N-dimethylethanolamine methyltransferase (1-16:0, 2-16:1), ER membrane | S-adenosyl-L-methionine + phosphatidyl-N,N-dimethylethanolamine (1-16:0, 2-16:1) → H+ + S-adenosyl-L-homocysteine + phosphatidylcholine (1-16:0, 2-16:1) | cytoplasm | - | OPI3 | -
r_3022: PC phospholipase B (1-16:0, 2-16:1), ER membrane | H2O + phosphatidylcholine (1-16:0, 2-16:1) → H+ + palmitoleate + 1-acylglycerophosphocholine (16:0) | cytoplasm | - | NTE1 | -
r_2528: cholinephosphotransferase (1-16:0, 2-16:1), ER membrane | diglyceride (1-16:0, 2-16:1) + CDP-choline → H+ + CMP + phosphatidylcholine (1-16:0, 2-16:1) | cytoplasm | - | EPT1 or CPT1 | -
r_2529: cholinephosphotransferase (1-16:1, 2-16:1), ER membrane | diglyceride (1-16:1, 2-16:1) + CDP-choline → H+ + CMP + phosphatidylcholine (1-16:1, 2-16:1) | cytoplasm | - | EPT1 or CPT1 | -
r_2530: cholinephosphotransferase (1-18:0, 2-16:1), ER membrane | diglyceride (1-18:0, 2-16:1) + CDP-choline → H+ + CMP + phosphatidylcholine (1-18:0, 2-16:1) | cytoplasm | - | EPT1 or CPT1 | -
r_2531: cholinephosphotransferase (1-18:1, 2-16:1), ER membrane | diglyceride (1-18:1, 2-16:1) + CDP-choline → H+ + CMP + phosphatidylcholine (1-18:1, 2-16:1) | cytoplasm | - | EPT1 or CPT1 | -
r_3025: PC phospholipase B (1-18:1, 2-16:1), ER membrane | H2O + phosphatidylcholine (1-18:1, 2-16:1) → H+ + palmitoleate + 1-acylglycerophosphocholine (18:1) | cytoplasm | - | NTE1 | -
r_3033: LPC phospholipase B (18:1), ER membrane | H2O + 1-acylglycerophosphocholine (18:1) → H+ + oleate + sn-glycero-3-phosphocholine | cytoplasm | - | NTE1 | -
r_2532: cholinephosphotransferase (1-16:0, 2-18:1), ER membrane | diglyceride (1-16:0, 2-18:1) + CDP-choline → H+ + CMP + phosphatidylcholine (1-16:0, 2-18:1) | cytoplasm | - | EPT1 or CPT1 | -
r_2533: cholinephosphotransferase (1-16:1, 2-18:1), ER membrane | diglyceride (1-16:1, 2-18:1) + CDP-choline → H+ + CMP + phosphatidylcholine (1-16:1, 2-18:1) | cytoplasm | - | EPT1 or CPT1 | -
r_2534: cholinephosphotransferase (1-18:0, 2-18:1), ER membrane | diglyceride (1-18:0, 2-18:1) + CDP-choline → H+ + CMP + phosphatidylcholine (1-18:0, 2-18:1) | cytoplasm | - | EPT1 or CPT1 | -
r_3028: PC phospholipase B (1-18:0, 2-18:1), ER membrane | H2O + phosphatidylcholine (1-18:0, 2-18:1) → H+ + oleate + 1-acylglycerophosphocholine (18:0) | cytoplasm | - | NTE1 | -
r_2535: cholinephosphotransferase (1-18:1, 2-18:1), ER membrane | diglyceride (1-18:1, 2-18:1) + CDP-choline → H+ + CMP + phosphatidylcholine (1-18:1, 2-18:1) | cytoplasm | - | EPT1 or CPT1 | -
r_3029: PC phospholipase B (1-18:1, 2-18:1), ER membrane | H2O + phosphatidylcholine (1-18:1, 2-18:1) → H+ + oleate + 1-acylglycerophosphocholine (18:1) | cytoplasm | - | NTE1 | -
r_2554: CL synthase (1-16:1, 2-16:1, 3-16:0, 4-16:1), mitochondrial membrane | CDP-diacylglycerol (1-16:1, 2-16:1) + phosphatidylglycerol (1-16:0, 2-16:1) → 2 H+ + CMP + cardiolipin (1-16:1, 2-16:1, 3-16:0, 4-16:1) | cytoplasm | - | CRD1 | -
r_2555: CL synthase (1-16:1, 2-16:1, 3-16:1, 4-16:1), mitochondrial membrane | CDP-diacylglycerol (1-16:1, 2-16:1) + phosphatidylglycerol (1-16:1, 2-16:1) → 2 H+ + CMP + cardiolipin (1-16:1, 2-16:1, 3-16:1, 4-16:1) | cytoplasm | - | CRD1 | -
r_2557: CL synthase (1-16:1, 2-16:1, 3-18:1, 4-16:1), mitochondrial membrane | CDP-diacylglycerol (1-16:1, 2-16:1) + phosphatidylglycerol (1-18:1, 2-16:1) → 2 H+ + CMP + cardiolipin (1-16:1, 2-16:1, 3-18:1, 4-16:1) | cytoplasm | - | CRD1 | -
r_2558: CL synthase (1-16:1, 2-16:1, 3-16:0, 4-18:1), mitochondrial membrane | CDP-diacylglycerol (1-16:1, 2-16:1) + phosphatidylglycerol (1-16:0, 2-18:1) → 2 H+ + CMP + cardiolipin (1-16:1, 2-16:1, 3-16:0, 4-18:1) | cytoplasm | - | CRD1 | -
r_2559: CL synthase (1-16:1, 2-16:1, 3-16:1, 4-18:1), mitochondrial membrane | CDP-diacylglycerol (1-16:1, 2-16:1) + phosphatidylglycerol (1-16:1, 2-18:1) → 2 H+ + CMP + cardiolipin (1-16:1, 2-16:1, 3-16:1, 4-18:1) | cytoplasm | - | CRD1 | -
r_2560: CL synthase (1-18:0, 2-16:1, 3-16:0, 4-16:1), mitochondrial membrane | CDP-diacylglycerol (1-18:0, 2-16:1) + phosphatidylglycerol (1-16:0, 2-16:1) → 2 H+ + CMP + cardiolipin (1-18:0, 2-16:1, 3-16:0, 4-16:1) | cytoplasm | - | CRD1 | -
r_2561: CL synthase (1-18:0, 2-16:1, 3-16:1, 4-16:1), mitochondrial membrane | CDP-diacylglycerol (1-18:0, 2-16:1) + phosphatidylglycerol (1-16:1, 2-16:1) → 2 H+ + CMP + cardiolipin (1-18:0, 2-16:1, 3-16:1, 4-16:1) | cytoplasm | - | CRD1 | -
r_2563: CL synthase (1-18:0, 2-16:1, 3-18:1, 4-16:1), mitochondrial membrane | CDP-diacylglycerol (1-18:0, 2-16:1) + phosphatidylglycerol (1-18:1, 2-16:1) → 2 H+ + CMP + cardiolipin (1-18:0, 2-16:1, 3-18:1, 4-16:1) | cytoplasm | - | CRD1 | -
r_2564: CL synthase (1-18:0, 2-16:1, 3-16:0, 4-18:1), mitochondrial membrane | CDP-diacylglycerol (1-18:0, 2-16:1) + phosphatidylglycerol (1-16:0, 2-18:1) → 2 H+ + CMP + cardiolipin (1-18:0, 2-16:1, 3-16:0, 4-18:1) | cytoplasm | - | CRD1 | -
r_2565: CL synthase (1-18:0, 2-16:1, 3-16:1, 4-18:1), mitochondrial membrane | CDP-diacylglycerol (1-18:0, 2-16:1) + phosphatidylglycerol (1-16:1, 2-18:1) → 2 H+ + CMP + cardiolipin (1-18:0, 2-16:1, 3-16:1, 4-18:1) | cytoplasm | - | CRD1 | -
r_2566: CL synthase (1-18:1, 2-16:1, 3-16:0, 4-16:1), mitochondrial membrane | CDP-diacylglycerol (1-18:1, 2-16:1) + phosphatidylglycerol (1-16:0, 2-16:1) → 2 H+ + CMP + cardiolipin (1-18:1, 2-16:1, 3-16:0, 4-16:1) | cytoplasm | - | CRD1 | -
r_2567: CL synthase (1-18:1, 2-16:1, 3-16:1, 4-16:1), mitochondrial membrane | CDP-diacylglycerol (1-18:1, 2-16:1) + phosphatidylglycerol (1-16:1, 2-16:1) → 2 H+ + CMP + cardiolipin (1-18:1, 2-16:1, 3-16:1, 4-16:1) | cytoplasm | - | CRD1 | -
r_2569: CL synthase (1-18:1, 2-16:1, 3-18:1, 4-16:1), mitochondrial membrane | CDP-diacylglycerol (1-18:1, 2-16:1) + phosphatidylglycerol (1-18:1, 2-16:1) → 2 H+ + CMP + cardiolipin (1-18:1, 2-16:1, 3-18:1, 4-16:1) | cytoplasm | - | CRD1 | -
r_2570: CL synthase (1-18:1, 2-16:1, 3-16:0, 4-18:1), mitochondrial membrane | CDP-diacylglycerol (1-18:1, 2-16:1) + phosphatidylglycerol (1-16:0, 2-18:1) → 2 H+ + CMP + cardiolipin (1-18:1, 2-16:1, 3-16:0, 4-18:1) | cytoplasm | - | CRD1 | -
r_2571: CL synthase (1-18:1, 2-16:1, 3-16:1, 4-18:1), mitochondrial membrane | CDP-diacylglycerol (1-18:1, 2-16:1) + phosphatidylglycerol (1-16:1, 2-18:1) → 2 H+ + CMP + cardiolipin (1-18:1, 2-16:1, 3-16:1, 4-18:1) | cytoplasm | - | CRD1 | -
r_3058: PS phospholipase B (1-16:0, 2-16:1), cell envelope | H2O + phosphatidyl-L-serine (1-16:0, 2-16:1) → H+ + palmitoleate + 1-acylglycerophosphoserine (16:0) | cytoplasm | - | PLB2 or PLB3 | -
r_3066: LPS phospholipase B (16:0), cell envelope | H2O + 1-acylglycerophosphoserine (16:0) → H+ + palmitate + sn-glycero-3-phosphoserine | cytoplasm | - | PLB2 or PLB3 | -
r_3059: PS phospholipase B (1-16:1, 2-16:1), cell envelope | H2O + phosphatidyl-L-serine (1-16:1, 2-16:1) → H+ + palmitoleate + 1-acylglycerophosphoserine (16:1) | cytoplasm | - | PLB2 or PLB3 | -
r_3067: LPS phospholipase B (16:1), cell envelope | H2O + 1-acylglycerophosphoserine (16:1) → H+ + palmitoleate + sn-glycero-3-phosphoserine | cytoplasm | - | PLB2 or PLB3 | -
r_3060: PS phospholipase B (1-18:0, 2-16:1), cell envelope | H2O + phosphatidyl-L-serine (1-18:0, 2-16:1) → H+ + palmitoleate + 1-acylglycerophosphoserine (18:0) | cytoplasm | - | PLB2 or PLB3 | -
r_3068: LPS phospholipase B (18:0), cell envelope | H2O + 1-acylglycerophosphoserine (18:0) → H+ + stearate + sn-glycero-3-phosphoserine | cytoplasm | - | PLB2 or PLB3 | -
r_3061: PS phospholipase B (1-18:1, 2-16:1), cell envelope | H2O + phosphatidyl-L-serine (1-18:1, 2-16:1) → H+ + palmitoleate + 1-acylglycerophosphoserine (18:1) | cytoplasm | - | PLB2 or PLB3 | -
r_3069: LPS phospholipase B (18:1), cell envelope | H2O + 1-acylglycerophosphoserine (18:1) → H+ + oleate + sn-glycero-3-phosphoserine | cytoplasm | - | PLB2 or PLB3 | -
r_3062: PS phospholipase B (1-16:0, 2-18:1), cell envelope | H2O + phosphatidyl-L-serine (1-16:0, 2-18:1) → H+ + oleate + 1-acylglycerophosphoserine (16:0) | cytoplasm | - | PLB2 or PLB3 | -
r_3063: PS phospholipase B (1-16:1, 2-18:1), cell envelope | H2O + phosphatidyl-L-serine (1-16:1, 2-18:1) → H+ + oleate + 1-acylglycerophosphoserine (16:1) | cytoplasm | - | PLB2 or PLB3 | -
r_3064: PS phospholipase B (1-18:0, 2-18:1), cell envelope | H2O + phosphatidyl-L-serine (1-18:0, 2-18:1) → H+ + oleate + 1-acylglycerophosphoserine (18:0) | cytoplasm | - | PLB2 or PLB3 | -
r_3065: PS phospholipase B (1-18:1, 2-18:1), cell envelope | H2O + phosphatidyl-L-serine (1-18:1, 2-18:1) → H+ + oleate + 1-acylglycerophosphoserine (18:1) | cytoplasm | - | PLB2 or PLB3 | -
r_3070: PI phospholipase B (1-16:0, 2-16:1), cell envelope | 1-phosphatidyl-1D-myo-inositol (1-16:0, 2-16:1) + H2O → H+ + palmitoleate + 1-acylglycerophosphoinositol (16:0) | cytoplasm | - | PLB3 | -
r_3078: LPI phospholipase B (16:0), cell envelope | H2O + 1-acylglycerophosphoinositol (16:0) → 2 H+ + palmitate + 1-(sn-glycero-3-phospho)-1D-myo-inositol | cytoplasm | - | PLB3 | -
r_3071: PI phospholipase B (1-16:1, 2-16:1), cell envelope | 1-phosphatidyl-1D-myo-inositol (1-16:1, 2-16:1) + H2O → H+ + palmitoleate + 1-acylglycerophosphoinositol (16:1) | cytoplasm | - | PLB3 | -
r_3079: LPI phospholipase B (16:1), cell envelope | H2O + 1-acylglycerophosphoinositol (16:1) → 2 H+ + palmitoleate + 1-(sn-glycero-3-phospho)-1D-myo-inositol | cytoplasm | - | PLB3 | -
r_3072: PI phospholipase B (1-18:0, 2-16:1), cell envelope | 1-phosphatidyl-1D-myo-inositol (1-18:0, 2-16:1) + H2O → H+ + palmitoleate + 1-acylglycerophosphoinositol (18:0) | cytoplasm | - | PLB3 | -
r_3080: LPI phospholipase B (18:0), cell envelope | H2O + 1-acylglycerophosphoinositol (18:0) → 2 H+ + stearate + 1-(sn-glycero-3-phospho)-1D-myo-inositol | cytoplasm | - | PLB3 | -
r_3073: PI phospholipase B (1-18:1, 2-16:1), cell envelope | 1-phosphatidyl-1D-myo-inositol (1-18:1, 2-16:1) + H2O → H+ + palmitoleate + 1-acylglycerophosphoinositol (18:1) | cytoplasm | - | PLB3 | -
r_3081: LPI phospholipase B (18:1), cell envelope | H2O + 1-acylglycerophosphoinositol (18:1) → 2 H+ + oleate + 1-(sn-glycero-3-phospho)-1D-myo-inositol | cytoplasm | - | PLB3 | -
r_3074: PI phospholipase B (1-16:0, 2-18:1), cell envelope | 1-phosphatidyl-1D-myo-inositol (1-16:0, 2-18:1) + H2O → H+ + oleate + 1-acylglycerophosphoinositol (16:0) | cytoplasm | - | PLB3 | -
r_3075: PI phospholipase B (1-16:1, 2-18:1), cell envelope | 1-phosphatidyl-1D-myo-inositol (1-16:1, 2-18:1) + H2O → H+ + oleate + 1-acylglycerophosphoinositol (16:1) | cytoplasm | - | PLB3 | -
r_3076: PI phospholipase B (1-18:0, 2-18:1), cell envelope | 1-phosphatidyl-1D-myo-inositol (1-18:0, 2-18:1) + H2O → H+ + oleate + 1-acylglycerophosphoinositol (18:0) | cytoplasm | - | PLB3 | -
r_3077: PI phospholipase B (1-18:1, 2-18:1), cell envelope | 1-phosphatidyl-1D-myo-inositol (1-18:1, 2-18:1) + H2O → H+ + oleate + 1-acylglycerophosphoinositol (18:1) | cytoplasm | - | PLB3 | -
r_3098: PG phospholipase C (1-16:0, 2-16:1), mitochondrial membrane | H2O + phosphatidylglycerol (1-16:0, 2-16:1) → 2 H+ + glycerol 3-phosphate + diglyceride (1-16:0, 2-16:1) | cytoplasm | - | PGC1 | -
r_2537: phosphatidylglycerolphosphate synthase (1-16:1, 2-16:1), mitochondrial membrane | CDP-diacylglycerol (1-16:1, 2-16:1) + glycerol 3-phosphate → CMP + 3-(3-sn-phosphatidyl)-sn-glycerol 1-phosphate (1-16:1, 2-16:1) | cytoplasm | - | PGS1 | -
r_2538: phosphatidylglycerolphosphate synthase (1-18:0, 2-16:1), mitochondrial membrane | CDP-diacylglycerol (1-18:0, 2-16:1) + glycerol 3-phosphate → CMP + 3-(3-sn-phosphatidyl)-sn-glycerol 1-phosphate (1-18:0, 2-16:1) | cytoplasm | - | PGS1 | -
r_2544: PGP phosphatase (1-18:0, 2-16:1), mitochondrial membrane | 3-(3-sn-phosphatidyl)-sn-glycerol 1-phosphate (1-18:0, 2-16:1) + H2O → 2 H+ + phosphate + phosphatidylglycerol (1-18:0, 2-16:1) | cytoplasm | - | GEP4 | -
r_2556: CL synthase (1-16:1, 2-16:1, 3-18:0, 4-16:1), mitochondrial membrane | CDP-diacylglycerol (1-16:1, 2-16:1) + phosphatidylglycerol (1-18:0, 2-16:1) → 2 H+ + CMP + cardiolipin (1-16:1, 2-16:1, 3-18:0, 4-16:1) | cytoplasm | - | CRD1 | -
r_2562: CL synthase (1-18:0, 2-16:1, 3-18:0, 4-16:1), mitochondrial membrane | CDP-diacylglycerol (1-18:0, 2-16:1) + phosphatidylglycerol (1-18:0, 2-16:1) → 2 H+ + CMP + cardiolipin (1-18:0, 2-16:1, 3-18:0, 4-16:1) | cytoplasm | - | CRD1 | -
r_2592: CL (1-18:0, 2-16:1, 3-18:0, 4-16:1) phospholipase (1-position), mitochondrial membrane | H2O + cardiolipin (1-18:0, 2-16:1, 3-18:0, 4-16:1) → H+ + monolysocardiolipin (2-16:1, 3-18:0, 4-16:1) + stearate | cytoplasm | - | CLD1 | -
r_2568: CL synthase (1-18:1, 2-16:1, 3-18:0, 4-16:1), mitochondrial membrane | CDP-diacylglycerol (1-18:1, 2-16:1) + phosphatidylglycerol (1-18:0, 2-16:1) → 2 H+ + CMP + cardiolipin (1-18:1, 2-16:1, 3-18:0, 4-16:1) | cytoplasm | - | CRD1 | -
r_3100: PG phospholipase C (1-18:0, 2-16:1), mitochondrial membrane | H2O + phosphatidylglycerol (1-18:0, 2-16:1) → 2 H+ + glycerol 3-phosphate + diglyceride (1-18:0, 2-16:1) | cytoplasm | - | PGC1 | -
r_2539: phosphatidylglycerolphosphate synthase (1-18:1, 2-16:1), mitochondrial membrane | CDP-diacylglycerol (1-18:1, 2-16:1) + glycerol 3-phosphate → CMP + 3-(3-sn-phosphatidyl)-sn-glycerol 1-phosphate (1-18:1, 2-16:1) | cytoplasm | - | PGS1 | -
r_3099: PG phospholipase C (1-16:1, 2-16:1), mitochondrial membrane | H2O + phosphatidylglycerol (1-16:1, 2-16:1) → 2 H+ + glycerol 3-phosphate + diglyceride (1-16:1, 2-16:1) | cytoplasm | - | PGC1 | -
r_3101: PG phospholipase C (1-18:1, 2-16:1), mitochondrial membrane | H2O + phosphatidylglycerol (1-18:1, 2-16:1) → 2 H+ + glycerol 3-phosphate + diglyceride (1-18:1, 2-16:1) | cytoplasm | - | PGC1 | -
r_3102: PG phospholipase C (1-16:0, 2-18:1), mitochondrial membrane | H2O + phosphatidylglycerol (1-16:0, 2-18:1) → 2 H+ + glycerol 3-phosphate + diglyceride (1-16:0, 2-18:1) | cytoplasm | - | PGC1 | -
r_3103: PG phospholipase C (1-16:1, 2-18:1), mitochondrial membrane | H2O + phosphatidylglycerol (1-16:1, 2-18:1) → 2 H+ + glycerol 3-phosphate + diglyceride (1-16:1, 2-18:1) | cytoplasm | - | PGC1 | -
r_3107: PC phospholipase D (1-18:1, 2-16:1), cell envelope | H+ + H2O + phosphatidylcholine (1-18:1, 2-16:1) → choline + phosphatidate (1-18:1, 2-16:1) | cytoplasm | - | SPO14 | -
r_3110: PC phospholipase D (1-18:0, 2-18:1), cell envelope | H+ + H2O + phosphatidylcholine (1-18:0, 2-18:1) → choline + phosphatidate (1-18:0, 2-18:1) | cytoplasm | - | SPO14 | -
r_3111: PC phospholipase D (1-18:1, 2-18:1), cell envelope | H+ + H2O + phosphatidylcholine (1-18:1, 2-18:1) → choline + phosphatidate (1-18:1, 2-18:1) | cytoplasm | - | SPO14 | -
r_4251: CTP:phosphatidate cytidyltransferase | CTP + H+ + phosphatidate ⇌ diphosphate + CDP-diacylglycerol | cytoplasm | - | TAM41 | -